One subsystem of SRR9275068.asm1 (Gibbons-Lab/2021_microbiome_course_data), a genome-scale metabolic model of an organism or community that the file does not name: 7 reactions and 3 genes.
The model file names no subsystems; reactions are grouped by the subsystem or pathway that their identifiers have in BiGG, VMH, KEGG or MetaCyc, so a group may be only a fragment of its pathway.

reaction | equation | compartment | EC | gene rule | PMID
NAD kinase  GTP | GTP + NAD+ -> GDP + H+ + NADP+ | cytosol | 2.7.1.23 | k141_39_84 | -
NAD kinase  dATP | DATP + NAD+ -> DADP + H+ + NADP+ | cytosol | 2.7.1.23 | k141_39_84 | -
NAD kinase  dGTP | DGTP + NAD+ -> DGDP + H+ + NADP+ | cytosol | 2.7.1.23 | k141_39_84 | -
NAD kinase  dCTP | DCTP + NAD+ -> DCDP + H+ + NADP+ | cytosol | 2.7.1.23 | k141_39_84 | -
NAD kinase  dTTP | DTTP + NAD+ -> DTDP + H+ + NADP+ | cytosol | 2.7.1.23 | k141_39_84 | -
Phosphoribosylformylglycinamidine synthase | ATP + N2-Formyl-N1-(5-phospho-D-ribosyl)glycinamide + L-Glutamine + H2O -> ADP + 2-(Formamido)-N1-(5-phospho-D-ribosyl)acetamidine + L-Glutamate + 2 H+ + Phosphate | cytosol | 6.3.5.3 | k141_39_147 | -
Phosphoribosylaminoimidazole synthetase | ATP + 2-(Formamido)-N1-(5-phospho-D-ribosyl)acetamidine -> ADP + 5-amino-1-(5-phospho-D-ribosyl)imidazole + H+ + Phosphate | cytosol | 6.3.3.1 | k141_39_163 | -

Subsystem: Nucleotides and nucleic acids